One subsystem of Model Exported from COBRA Toolbox (emilpaulitz/PCM), a genome-scale metabolic model of Arabidopsis thaliana: 3 reactions and 6 genes.

- UDP-Glucose <-> UDP-alpha-D-galactose in the chloroplast. UDPG epimerase (EC 5.1.3.2), no gene assigned. Rhea 22168, 22169; KEGG R00291; MetaNetX MNXR152254.
- Uridine triphosphate + alpha-D-Galactose 1-phosphate <-> Diphosphate, Pyrophosphate + UDP-alpha-D-galactose + H+, proton in the chloroplast. UTP:alpha-D-galactose-1-phosphate uridylyltransferase (EC 2.7.7.10, 2.7.7.64), encoded by Potri.002G077400 or Potri.005G183200 or Potri.019G034400 or Potri.006G233200. Rhea 14209, 14210; KEGG R00502; MetaNetX MNXR144933. Evidence and GPR from Uniprot or BRENDA
- Adenosine 5-triphosphate + H+, proton + alpha-D-Galactose <-> Adenosine 5-diphosphate + alpha-D-Galactose 1-phosphate in the chloroplast. ATP:alpha-D-galactose 1-phosphotransferase (EC 2.7.1.6), encoded by Potri.008G102800 or Potri.010G148100. Rhea 13553, 13554; KEGG R01092; MetaNetX MNXR198785. Evidence and GPR from Uniprot or BRENDA

Genes: Potri.008G102800, Potri.010G148100, Potri.002G077400, Potri.005G183200, Potri.019G034400, Potri.006G233200

Subsystem: MetaCyc:D-galactose detoxification